One subsystem of AGORA2 Enterococcus faecalis 7430275 3, a genome-scale metabolic model of Enterococcus faecalis 7430275 3, version 2.01: 14 reactions and 17 genes.

- 5-Deoxyadenosine + H2O -> 5-deoxyribose + Adenine in the cytosol. 5-deoxyadenosine nuclosidase, no gene assigned.
- S-Adenosyl-L-methionine + H+ -> S-Adenosylmethioninamine + CO2 in the cytosol. Adenosylmethionine Decarboxylase (EC 4.1.1.50), no gene assigned. Rhea 15984; KEGG R00178; MetaNetX MNXR95455.
- agmatinium(2+) + H2O -> N-Carbamoylputrescine + Ammonium in the cytosol. Agmantine deiminase (EC 3.5.3.12), encoded by QA5_RS12365. MetaNetX MNXR81576.
- L-arginine + H2O -> L-citrulline + Ammonium in the cytosol. Arginine deiminase (EC 3.5.3.6), encoded by QA5_RS16725. MetaNetX MNXR81722.
- ATP + CO2 + Ammonium <-> ADP + Carbamoyl phosphate + 2 H+ in the cytosol. Carbamate kinase (EC 2.7.2.2), encoded by QA5_RS16715 or QA5_RS04575 or QA5_RS14105 or QA5_RS12360. MetaNetX MNXR81878.
- 2-Oxoglutarate + erythro-4-hydroxy-L-glutamate(1-) -> 4-hydroxy-2-oxoglutarate(2-) + L-glutamate in the cytosol. L-Erythro-4-Hydroxyglutamate:2-Oxoglutarate Aminotransferase (EC 2.6.1.1), encoded by QA5_RS05375 or QA5_RS11680. MetaNetX MNXR33771.
- 4-hydroxy-2-oxoglutarate(2-) <-> glyoxylate + Pyruvate in the cytosol. 2-dehydro-3-deoxy-phosphogluconate aldolase (EC 4.1.2.14), encoded by (QA5_RS15150 or QA5_RS13930) and (QA5_RS13930 or QA5_RS15150). MetaNetX MNXR1487.
- ATP + L-glutamate -> ADP + L-Glutamate 5-phosphate in the cytosol. glutamate 5-kinase (EC 2.7.2.11), encoded by 1151205.3.2659.peg. MetaNetX MNXR32778.
- L-Glutamate 5-phosphate + H+ + NADPH <-> L-Glutamate 5-semialdehyde + NADP+ + phosphate in the cytosol. Glutamate-5-semialdehyde dehydrogenase, reversible (EC 1.2.1.41), encoded by 1151205.3.2660.peg. MetaNetX MNXR2454.
- N(2)-acetyl-L-ornithine + L-glutamate <-> N-acetyl-L-glutamate(2-) + Ornithine in the cytosol. ornithine transacetylase (EC 2.3.1.35), encoded by 1151205.3.2252_17.peg or 1151205.3.234_17.peg. MetaNetX MNXR32051.
- 2-Oxoglutarate + Ornithine -> L-Glutamate 5-semialdehyde + L-glutamate in the cytosol. ornithine transaminase (EC 2.6.1.13), no gene assigned. MetaNetX MNXR32050.
- 5-Methylthioadenosine + H2O -> 5-Methylthio-D-ribose + Adenine in the cytosol. methylthioadenosine nucleosidase (EC 3.2.2.16), encoded by QA5_RS04025 and QA5_RS04025. MetaNetX MNXR3638.
- NADP+ + L-proline <-> 1-Pyrroline-5-carboxylate + 2 H+ + NADPH in the cytosol. L-ProlineNADP+ 5-oxidoreductase (EC 1.5.1.2), encoded by QA5_RS05125 or QA5_RS11335. MetaNetX MNXR7299.
- NAD+ + L-proline -> 1-Pyrroline-5-carboxylate + 2 H+ + NADH in the cytosol. L-ProlineNAD+ 5-Oxidoreductase (EC 1.5.1.2, 1.5.99.8), encoded by QA5_RS05125 or QA5_RS11335. Rhea 14108; KEGG R01248; MetaNetX MNXR102303.

Genes: QA5_RS12365, QA5_RS16725, QA5_RS16715, QA5_RS04575, QA5_RS14105, QA5_RS12360, QA5_RS15150, QA5_RS13930, QA5_RS05375, QA5_RS11680, 1151205.3.2660.peg, 1151205.3.2659.peg, QA5_RS04025, 1151205.3.2252_17.peg, 1151205.3.234_17.peg, QA5_RS05125, QA5_RS11335

Subsystem: Arginine and proline metabolism